AGORA2 Salmonella enterica subsp enterica serovar Weltevreden str 2007 60 3289 1: Sulfur metabolism
Organism: Salmonella enterica subsp enterica serovar Weltevreden str 2007 60 3289 1
6 reactions and 8 genes.

1. Adenosine phosphosulfate reductase (Menaquinol) (APSRmq), EC 1.8.4.8
   Menaquinol 8 + Phosphoadenosine phosphosulfate -> 2 H+ + Menaquinone 8 + adenosine 3,5-bismonophosphate(4-) + Sulfite  (cytosol)
   Genes: 936157.3.3098_12.peg

2. sulfite reductase (NADPH2) (SULRi), EC 1.8.1.2
   5 H+ + 3 NADPH + Sulfite -> 3 H2O + Hydrogen sulfide + 3 NADP+  (cytosol)
   Genes: 936157.3.3099_14.peg or 936157.3.3100_15.peg

3. Thiosulfate Sulfurtransferase (THSFST), EC 2.8.1.1
   hydrogen cyanide + thiosulfate(2-) <-> H+ + Sulfite + thiocyanate  (cytosol)
   Genes: Salmonella_enterica_subsp_enterica_serovar_Weltevreden_str_2007_60_3289_1__.RAST.CDS.1021
   MetaNetX MNXR68599

4. Sulfate adenyltransferase (SADT2), EC 2.7.7.4
   ATP + GTP + H2O + sulfate -> 5-adenylyl sulfate(2-) + GDP + phosphate + Diphosphate  (cytosol)
   Genes: Salmonella_enterica_subsp_enterica_serovar_Weltevreden_str_2007_60_3289_1__.RAST.CDS.1797 and Salmonella_enterica_subsp_enterica_serovar_Weltevreden_str_2007_60_3289_1__.RAST.CDS.1796
   MetaNetX MNXR69878

5. AMP,sulfite:thioredoxin-disulfide oxidoreductase(adenosine-5-phosphosulfate-forming) (PAAMOR), EC 1.8.4.10
   H2O + Phosphoadenosine phosphosulfate + Reduced thioredoxin -> AMP + 2 H+ + phosphate + Sulfite + Oxidized thioredoxin  (cytosol)
   Genes: Salmonella_enterica_subsp_enterica_serovar_Weltevreden_str_2007_60_3289_1__.RAST.CDS.1814 and unknown gene
   MetaNetX MNXR81713

6. Thioredoxin reductase (EC 1.8.1.9) (TRDRr)
   H+ + NADPH + Oxidized thioredoxin <-> NADP+ + Reduced thioredoxin  (cytosol)
   Genes: Salmonella_enterica_subsp_enterica_serovar_Weltevreden_str_2007_60_3289_1__.RAST.CDS.4085
   MetaNetX MNXR84310